# Other glycan degradation - Cronobacter sakazakii ATCC BAA-894
KEGG pathway esa00511
Organism: Cronobacter sakazakii ATCC BAA-894 (Prokaryotes > Bacteria > Enterobacteria > Cronobacter)
Projected from a reference pathway through KEGG orthologs, so not all of it need apply to this organism.
Class: Metabolism > Glycan biosynthesis and metabolism

[Genes]
  ESA_02977: hypothetical protein [K01190; EC 3.2.1.23]
  ESA_02655: hypothetical protein [K12373; EC 3.2.1.52]
  ESA_01827: hypothetical protein [K01192; EC 3.2.1.25]
